Zeatin biosynthesis in Brucella abortus (strain S19)
Subsystem of Path2Models BMID000000140837, a genome-scale metabolic model of Brucella abortus (strain S19). It holds 1 reaction and 1 gene.
The model assigns no subsystems; reactions are grouped by the KEGG pathway of their KEGG reaction, so a group may be only a fragment of its pathway. Arrows are two-way because the pipeline did not curate directions.

reaction | equation | compartment | EC | gene rule | PMID
delta2-isopentenyl-diphosphate:tRNA isopentenyltransferase | Dimethylallyl diphosphate + polynucleotide <-> diphosphate(3-) + tRNA containing 6-isopentenyladenosine | intracellular | 2.5.1.75, 2.5.1.8 | BAbS19_I13170 | -